Penicillin and cephalosporin biosynthesis - Burkholderia gladioli BSR3
KEGG pathway bgd00311
Organism: Burkholderia gladioli BSR3 (Prokaryotes > Bacteria > Betaproteobacteria > Burkholderia)
Genes are placed on KEGG's reference pathway by orthology. The organism may not use every step.
Only part of this genome's gene assignments is listed here.
Class: Metabolism > Biosynthesis of other secondary metabolites

Reactions
Penicillin => 6-Aminopenicillanate. Penicillin + H2O <=> Carboxylate + 6-Aminopenicillanate (R02170, EC 3.5.1.11). Catalysed by penicillin G amidase: bgla_1g16510.
